A KEGG organism pathway
Organism: Acinetobacter baumannii AB5075-UW (Prokaryotes > Bacteria > other Gammaproteobacteria > Acinetobacter)
Projected from a reference pathway through KEGG orthologs, so not all of it need apply to this organism.

## Reaction sequence 1
(1) Acetyl-[acyl-carrier protein] + Malonyl-[acyl-carrier protein] => Acetoacetyl-[acp]. Acetyl-[acyl-carrier protein] + Malonyl-[acyl-carrier protein] <=> Acetoacetyl-[acp] + CO2 + Acyl-carrier protein (R04355, EC 2.3.1.41). Catalysed by 3-oxoacyl-[acyl-carrier-protein] synthase I: fabB (ABUW_3065).
(2) Acetoacetyl-[acp] <=> (3R)-3-Hydroxybutanoyl-[acyl-carrier protein]. (3R)-3-Hydroxybutanoyl-[acyl-carrier protein] + NADP+ <=> Acetoacetyl-[acp] + NADPH + H+ (R04533, EC 1.1.1.100). Catalysed by 3-oxoacyl-[acyl-carrier protein] reductase: ABUW_1675, ABUW_1863, ABUW_2413, fabG (ABUW_3108).
(3) (3R)-3-Hydroxybutanoyl-[acyl-carrier protein] <=> But-2-enoyl-[acyl-carrier protein]. (3R)-3-Hydroxybutanoyl-[acyl-carrier protein] <=> But-2-enoyl-[acyl-carrier protein] + H2O (R04428, EC 4.2.1.59). Catalysed by 3-hydroxyacyl-[acyl-carrier-protein] dehydratase: fabZ (ABUW_1744).
(4) But-2-enoyl-[acyl-carrier protein] <=> Butyryl-[acp]. Butyryl-[acp] + NAD+ <=> But-2-enoyl-[acyl-carrier protein] + NADH + H+ (R04429, EC 1.3.1.9). Catalysed by enoyl-[acyl-carrier protein] reductase I: fabI (ABUW_3365). Alternatively: Butyryl-[acp] + NADP+ <=> But-2-enoyl-[acyl-carrier protein] + NADPH + H+ (R04430, EC 1.3.1.10). Catalysed by enoyl-[acyl-carrier protein] reductase I: fabI.
(5) Butyryl-[acp] + Malonyl-[acyl-carrier protein] => 3-Oxohexanoyl-[acp]. Butyryl-[acp] + Malonyl-[acyl-carrier protein] <=> 3-Oxohexanoyl-[acp] + CO2 + Acyl-carrier protein (R04952, EC 2.3.1.41). Catalysed by 3-oxoacyl-[acyl-carrier-protein] synthase I: fabB.
(6) 3-Oxohexanoyl-[acp] <=> (3R)-3-Hydroxyhexanoyl-[acyl-carrier protein]. (3R)-3-Hydroxyhexanoyl-[acyl-carrier protein] + NADP+ <=> 3-Oxohexanoyl-[acp] + NADPH + H+ (R04953, EC 1.1.1.100). Catalysed by 3-oxoacyl-[acyl-carrier protein] reductase: ABUW_1675, ABUW_1863, ABUW_2413, fabG.
(7) (3R)-3-Hydroxyhexanoyl-[acyl-carrier protein] <=> trans-Hex-2-enoyl-[acp]. (3R)-3-Hydroxyhexanoyl-[acyl-carrier protein] <=> trans-Hex-2-enoyl-[acp] + H2O (R04954, EC 4.2.1.59). Catalysed by 3-hydroxyacyl-[acyl-carrier-protein] dehydratase: fabZ.
(8) trans-Hex-2-enoyl-[acp] <=> Hexanoyl-[acp]. Hexanoyl-[acp] + NAD+ <=> trans-Hex-2-enoyl-[acp] + NADH + H+ (R04955, EC 1.3.1.9). Catalysed by enoyl-[acyl-carrier protein] reductase I: fabI. Alternatively: Hexanoyl-[acp] + NADP+ <=> trans-Hex-2-enoyl-[acp] + NADPH + H+ (R04956, EC 1.3.1.10). Catalysed by enoyl-[acyl-carrier protein] reductase I: fabI.
(9) Hexanoyl-[acp] + Malonyl-[acyl-carrier protein] => 3-Oxooctanoyl-[acp]. Hexanoyl-[acp] + Malonyl-[acyl-carrier protein] <=> 3-Oxooctanoyl-[acp] + CO2 + Acyl-carrier protein (R04957, EC 2.3.1.41). Catalysed by 3-oxoacyl-[acyl-carrier-protein] synthase I: fabB.
(10) 3-Oxooctanoyl-[acp] <=> (3R)-3-Hydroxyoctanoyl-[acyl-carrier protein]. (3R)-3-Hydroxyoctanoyl-[acyl-carrier protein] + NADP+ <=> 3-Oxooctanoyl-[acp] + NADPH + H+ (R04536, EC 1.1.1.100). Catalysed by 3-oxoacyl-[acyl-carrier protein] reductase: ABUW_1675, ABUW_1863, ABUW_2413, fabG.
(11) (3R)-3-Hydroxyoctanoyl-[acyl-carrier protein] <=> trans-Oct-2-enoyl-[acp]. (3R)-3-Hydroxyoctanoyl-[acyl-carrier protein] <=> trans-Oct-2-enoyl-[acp] + H2O (R04537, EC 4.2.1.59). Catalysed by 3-hydroxyacyl-[acyl-carrier-protein] dehydratase: fabZ.
(12) trans-Oct-2-enoyl-[acp] <=> Octanoyl-[acp]. Octanoyl-[acp] + NAD+ <=> trans-Oct-2-enoyl-[acp] + NADH + H+ (R04958, EC 1.3.1.9). Catalysed by enoyl-[acyl-carrier protein] reductase I: fabI. Alternatively: Octanoyl-[acp] + NADP+ <=> trans-Oct-2-enoyl-[acp] + NADPH + H+ (R04959, EC 1.3.1.10). Catalysed by enoyl-[acyl-carrier protein] reductase I: fabI.
(13) Octanoyl-[acp] + Malonyl-[acyl-carrier protein] => 3-Oxodecanoyl-[acp]. Octanoyl-[acp] + Malonyl-[acyl-carrier protein] <=> 3-Oxodecanoyl-[acp] + CO2 + Acyl-carrier protein (R04960, EC 2.3.1.41). Catalysed by 3-oxoacyl-[acyl-carrier-protein] synthase I: fabB.
(14) 3-Oxodecanoyl-[acp] <=> (3R)-3-Hydroxydecanoyl-[acyl-carrier protein]. (3R)-3-Hydroxydecanoyl-[acyl-carrier protein] + NADP+ <=> 3-Oxodecanoyl-[acp] + NADPH (R04534, EC 1.1.1.100). Catalysed by 3-oxoacyl-[acyl-carrier protein] reductase: ABUW_1675, ABUW_1863, ABUW_2413, fabG.
(15) (3R)-3-Hydroxydecanoyl-[acyl-carrier protein] <=> trans-Dec-2-enoyl-[acp]. (3R)-3-Hydroxydecanoyl-[acyl-carrier protein] <=> trans-Dec-2-enoyl-[acp] + H2O (R04535, EC 4.2.1.59). Catalysed by 3-hydroxyacyl-[acyl-carrier-protein] dehydratase: fabZ.
(16) trans-Dec-2-enoyl-[acp] <=> Decanoyl-[acp]. Decanoyl-[acp] + NAD+ <=> trans-Dec-2-enoyl-[acp] + NADH + H+ (R04961, EC 1.3.1.9). Catalysed by enoyl-[acyl-carrier protein] reductase I: fabI. Alternatively: Decanoyl-[acp] + NADP+ <=> trans-Dec-2-enoyl-[acp] + NADPH + H+ (R04962, EC 1.3.1.10). Catalysed by enoyl-[acyl-carrier protein] reductase I: fabI.
(17) Decanoyl-[acp] + Malonyl-[acyl-carrier protein] => 3-Oxododecanoyl-[acp]. Decanoyl-[acp] + Malonyl-[acyl-carrier protein] <=> 3-Oxododecanoyl-[acp] + CO2 + Acyl-carrier protein (R04963, EC 2.3.1.41). Catalysed by 3-oxoacyl-[acyl-carrier-protein] synthase I: fabB.
(18) 3-Oxododecanoyl-[acp] <=> (3R)-3-Hydroxydodecanoyl-[acyl-carrier protein]. (3R)-3-Hydroxydodecanoyl-[acyl-carrier protein] + NADP+ <=> 3-Oxododecanoyl-[acp] + NADPH + H+ (R04964, EC 1.1.1.100). Catalysed by 3-oxoacyl-[acyl-carrier protein] reductase: ABUW_1675, ABUW_1863, ABUW_2413, fabG.
(19) (3R)-3-Hydroxydodecanoyl-[acyl-carrier protein] <=> trans-Dodec-2-enoyl-[acp]. (3R)-3-Hydroxydodecanoyl-[acyl-carrier protein] <=> trans-Dodec-2-enoyl-[acp] + H2O (R04965, EC 4.2.1.59). Catalysed by 3-hydroxyacyl-[acyl-carrier-protein] dehydratase: fabZ.
(20) trans-Dodec-2-enoyl-[acp] <=> Dodecanoyl-[acyl-carrier protein]. Dodecanoyl-[acyl-carrier protein] + NAD+ <=> trans-Dodec-2-enoyl-[acp] + NADH + H+ (R04724, EC 1.3.1.9). Catalysed by enoyl-[acyl-carrier protein] reductase I: fabI. Alternatively: Dodecanoyl-[acyl-carrier protein] + NADP+ <=> trans-Dodec-2-enoyl-[acp] + NADPH + H+ (R04725, EC 1.3.1.10). Catalysed by enoyl-[acyl-carrier protein] reductase I: fabI.
(21) Dodecanoyl-[acyl-carrier protein] + Malonyl-[acyl-carrier protein] => 3-Oxotetradecanoyl-[acp]. Dodecanoyl-[acyl-carrier protein] + Malonyl-[acyl-carrier protein] <=> 3-Oxotetradecanoyl-[acp] + CO2 + Acyl-carrier protein (R04726, EC 2.3.1.41). Catalysed by 3-oxoacyl-[acyl-carrier-protein] synthase I: fabB.
(22) 3-Oxotetradecanoyl-[acp] <=> (3R)-3-Hydroxytetradecanoyl-[acyl-carrier protein]. (3R)-3-Hydroxytetradecanoyl-[acyl-carrier protein] + NADP+ <=> 3-Oxotetradecanoyl-[acp] + NADPH + H+ (R04566, EC 1.1.1.100). Catalysed by 3-oxoacyl-[acyl-carrier protein] reductase: ABUW_1675, ABUW_1863, ABUW_2413, fabG.
(23) (3R)-3-Hydroxytetradecanoyl-[acyl-carrier protein] <=> trans-Tetradec-2-enoyl-[acp]. (3R)-3-Hydroxytetradecanoyl-[acyl-carrier protein] <=> trans-Tetradec-2-enoyl-[acp] + H2O (R04568, EC 4.2.1.59). Catalysed by 3-hydroxyacyl-[acyl-carrier-protein] dehydratase: fabZ.
(24) trans-Tetradec-2-enoyl-[acp] <=> Tetradecanoyl-[acp]. Tetradecanoyl-[acp] + NAD+ <=> trans-Tetradec-2-enoyl-[acp] + NADH + H+ (R04966, EC 1.3.1.9). Catalysed by enoyl-[acyl-carrier protein] reductase I: fabI. Alternatively: Tetradecanoyl-[acp] + NADP+ <=> trans-Tetradec-2-enoyl-[acp] + NADPH + H+ (R04967, EC 1.3.1.10). Catalysed by enoyl-[acyl-carrier protein] reductase I: fabI.
(25) Tetradecanoyl-[acp] + Malonyl-[acyl-carrier protein] => 3-Oxohexadecanoyl-[acp]. Tetradecanoyl-[acp] + Malonyl-[acyl-carrier protein] <=> 3-Oxohexadecanoyl-[acp] + CO2 + Acyl-carrier protein (R04968, EC 2.3.1.41). Catalysed by 3-oxoacyl-[acyl-carrier-protein] synthase I: fabB.
(26) 3-Oxohexadecanoyl-[acp] <=> (3R)-3-Hydroxypalmitoyl-[acyl-carrier protein]. (3R)-3-Hydroxypalmitoyl-[acyl-carrier protein] + NADP+ <=> 3-Oxohexadecanoyl-[acp] + NADPH + H+ (R04543, EC 1.1.1.100). Catalysed by 3-oxoacyl-[acyl-carrier protein] reductase: ABUW_1675, ABUW_1863, ABUW_2413, fabG.
(27) (3R)-3-Hydroxypalmitoyl-[acyl-carrier protein] <=> trans-Hexadec-2-enoyl-[acp]. (3R)-3-Hydroxypalmitoyl-[acyl-carrier protein] <=> trans-Hexadec-2-enoyl-[acp] + H2O (R04544, EC 4.2.1.59). Catalysed by 3-hydroxyacyl-[acyl-carrier-protein] dehydratase: fabZ.
(28) trans-Hexadec-2-enoyl-[acp] <=> Hexadecanoyl-[acp]. Hexadecanoyl-[acp] + NAD+ <=> trans-Hexadec-2-enoyl-[acp] + NADH + H+ (R04969, EC 1.3.1.9). Catalysed by enoyl-[acyl-carrier protein] reductase I: fabI. Alternatively: Hexadecanoyl-[acp] + NADP+ <=> trans-Hexadec-2-enoyl-[acp] + NADPH + H+ (R04970, EC 1.3.1.10). Catalysed by enoyl-[acyl-carrier protein] reductase I: fabI.

## Reaction sequence 2 (genes listed for only part of it)
(1) Acetyl-CoA <=> Malonyl-CoA. ATP + Acetyl-CoA + HCO3- <=> ADP + Orthophosphate + Malonyl-CoA (R00742, EC 6.4.1.2). Catalysed by acetyl-CoA carboxylase, biotin carboxylase subunit: accC (ABUW_1696); acetyl-CoA carboxylase carboxyl transferase subunit alpha: accA (ABUW_3274); acetyl-CoA carboxylase carboxyl transferase subunit beta: accD (ABUW_0623); acetyl-CoA carboxylase biotin carboxyl carrier protein: accB (ABUW_1697); acetyl-CoA/propionyl-CoA/long-chain acyl-CoA carboxylase, biotin carboxylase, biotin carboxyl carrier protein: bccA (ABUW_2603).
(2) Malonyl-CoA => Malonyl-[acyl-carrier protein]. Malonyl-CoA + Acyl-carrier protein <=> CoA + Malonyl-[acyl-carrier protein] (R01626, EC 2.3.1.39). Catalysed by [acyl-carrier-protein] S-malonyltransferase: fabD (ABUW_3109).
(3) From the substrate of step 1: Acetyl-CoA => Acetyl-[acyl-carrier protein]. Reaction R01624. No gene is listed for this step.
(4) Acetyl-[acyl-carrier protein] + Malonyl-[acyl-carrier protein] => Acetoacetyl-[acp]. Reaction R04355 (fabB), as in step 1 of reaction sequence 1.

## Further reactions
Hexadecanoic acid => Palmitoyl-CoA. ATP + Hexadecanoic acid + CoA <=> AMP + Palmitoyl-CoA + Diphosphate (R01280, EC 6.2.1.3). Catalysed by long-chain-fatty-acid---CoA ligase: fadD (ABUW_3689).
Acyl-[acyl-carrier protein] + Malonyl-[acyl-carrier protein] => 3-Oxoacyl-[acyl-carrier protein]. Acyl-[acyl-carrier protein] + Malonyl-[acyl-carrier protein] <=> 3-Oxoacyl-[acyl-carrier protein] + CO2 + Acyl-carrier protein (R02768, EC 2.3.1.41). Catalysed by 3-oxoacyl-[acyl-carrier-protein] synthase I: fabB.
3-Oxoacyl-[acyl-carrier protein] <=> (3R)-3-Hydroxyacyl-[acyl-carrier protein]. (3R)-3-Hydroxyacyl-[acyl-carrier protein] + NADP+ <=> 3-Oxoacyl-[acyl-carrier protein] + NADPH + H+ (R02767, EC 1.1.1.100). Catalysed by 3-oxoacyl-[acyl-carrier protein] reductase: ABUW_1675, ABUW_1863, ABUW_2413, fabG.
(3R)-3-Hydroxyacyl-[acyl-carrier protein] <=> trans-2,3-Dehydroacyl-[acyl-carrier protein]. (3R)-3-Hydroxyacyl-[acyl-carrier protein] <=> trans-2,3-Dehydroacyl-[acyl-carrier protein] + H2O (R10208, EC 4.2.1.59). Catalysed by 3-hydroxyacyl-[acyl-carrier-protein] dehydratase: fabZ.
trans-2,3-Dehydroacyl-[acyl-carrier protein] <=> Acyl-[acyl-carrier protein]. Acyl-[acyl-carrier protein] + NAD+ <=> trans-2,3-Dehydroacyl-[acyl-carrier protein] + NADH + H+ (R01403, EC 1.3.1.9). Catalysed by enoyl-[acyl-carrier protein] reductase I: fabI.
trans-2,3-Dehydroacyl-[acyl-carrier protein] <=> Acyl-[acyl-carrier protein]. Acyl-[acyl-carrier protein] + NADP+ <=> trans-2,3-Dehydroacyl-[acyl-carrier protein] + NADPH + H+ (R01404, EC 1.3.1.10). Catalysed by enoyl-[acyl-carrier protein] reductase I: fabI.
Hexadecanoyl-[acp] + Malonyl-[acyl-carrier protein] => 3-Oxostearoyl-[acp]. Hexadecanoyl-[acp] + Malonyl-[acyl-carrier protein] <=> 3-Oxostearoyl-[acp] + Acyl-carrier protein + CO2 (R07762, EC 2.3.1.41). Catalysed by 3-oxoacyl-[acyl-carrier-protein] synthase I: fabB.
3-Oxostearoyl-[acp] <=> (3R)-3-Hydroxyoctadecanoyl-[acyl-carrier protein]. 3-Oxostearoyl-[acp] + NADPH + H+ <=> (3R)-3-Hydroxyoctadecanoyl-[acyl-carrier protein] + NADP+ (R07763, EC 1.1.1.100). Catalysed by 3-oxoacyl-[acyl-carrier protein] reductase: ABUW_1675, ABUW_1863, ABUW_2413, fabG.
(3R)-3-Hydroxyoctadecanoyl-[acyl-carrier protein] <=> (2E)-Octadecenoyl-[acp]. (3R)-3-Hydroxyoctadecanoyl-[acyl-carrier protein] <=> (2E)-Octadecenoyl-[acp] + H2O (R07764, EC 2.3.1.-, 4.2.1.-). Catalysed by 3-hydroxyacyl-[acyl-carrier-protein] dehydratase: fabZ.
(2E)-Octadecenoyl-[acp] <=> Octadecanoyl-[acyl-carrier protein]. (2E)-Octadecenoyl-[acp] + NADH + H+ <=> Octadecanoyl-[acyl-carrier protein] + NAD+ (R07765, EC 1.3.1.9). Catalysed by enoyl-[acyl-carrier protein] reductase I: fabI.
Long-chain fatty acid => Long-chain acyl-CoA. ATP + Long-chain fatty acid + CoA <=> AMP + Diphosphate + Long-chain acyl-CoA (R00390, EC 6.2.1.3). Catalysed by long-chain-fatty-acid---CoA ligase: fadD.

## Other genes on the map
acpP (ABUW_3107): (GenBank) acyl carrier protein [K02078]

This pathway is Fatty acid biosynthesis - Acinetobacter baumannii AB5075-UW.
KEGG pathway aban00061
Class: Metabolism > Lipid metabolism

## Modules complete in this genome
beta-Oxidation, acyl-CoA synthesis (M00086)
Fatty acid biosynthesis, elongation (M00083)
